One subsystem of bin6.mdl (vicru93/Community-scale-metabolic-modelling-in-AD), a genome-scale metabolic model of an organism or community that the file does not name: 3 reactions and 4 genes.
The model file names no subsystems; reactions are grouped by the subsystem or pathway that their identifiers have in BiGG, VMH, KEGG or MetaCyc, so a group may be only a fragment of its pathway.

1. UDP-N-acetylmuramate:L-alanine ligase (ADP-forming), EC 6.3.2.8
   ATP + L-Alanine + UDP-MurNAc → ADP + Phosphate + H+ + UDP-N-acetylmuramoyl-L-alanine  (cytosol)
   Genes: bin6_SPAdes_re-assembly_contigs.fa_assembly.RAST.CDS.1399 and bin6_SPAdes_re-assembly_contigs.fa_assembly.RAST.CDS.1399_mRNA
   Rhea 23375, 23373; KEGG R03193; MetaNetX MNXR138901, MNXR141984

2. UDP-N-acetylmuramoyl-L-alanine:D-glutamate ligase(ADP-forming), EC 6.3.2.9
   ATP + D-Glutamate + UDP-N-acetylmuramoyl-L-alanine → ADP + Phosphate + H+ + UDP-N-acetylmuramoyl-L-alanyl-D-glutamate  (cytosol)
   Genes: bin6_SPAdes_re-assembly_contigs.fa_assembly.RAST.CDS.543_mRNA and bin6_SPAdes_re-assembly_contigs.fa_assembly.RAST.CDS.543
   Rhea 16432, 16430; KEGG R02783; MetaNetX MNXR105038, MNXR138900

3. glutamate racemase, EC 5.1.1.3
   L-Glutamate → D-Glutamate  (cytosol)
   Rhea 12816; KEGG R00260; MetaNetX MNXR100288

Subsystem: D-Glutamine and D-glutamate metabolism